Cardiolipin Biosynthesis CL(16:1(9Z)/18:1(9Z)/18:3(9Z,12Z,15Z)/22:1(13Z)) (SMP0098856, PW099879)

Organism: Drosophila melanogaster
Category: Metabolite Pathway / Metabolic

Description
Cardiolipin (CL) is an important component of the inner mitochondrial membrane where it constitutes about 20% of the total lipid composition. It is essential for the optimal function of numerous enzymes that are involved in mitochondrial energy metabolism (Wikipedia). Cardiolipin biosynthesis occurs mainly in the mitochondria, but there also exists an alternative synthesis route for CDP-diacylglycerol that takes place in the endoplasmic reticulum. This second route may supplement this pathway. All membrane-localized enzymes are coloured dark green in the image. First, dihydroxyacetone phosphate (or glycerone phosphate) from glycolysis is used by the cytosolic enzyme glycerol-3-phosphate dehydrogenase [NAD(+)] to synthesize sn-glycerol 3-phosphate. Second, the mitochondrial outer membrane enzyme glycerol-3-phosphate acyltransferase esterifies an acyl-group to the sn-1 position of sn-glycerol 3-phosphate to form 1-acyl-sn-glycerol 3-phosphate (lysophosphatidic acid or LPA). Third, the enzyme 1-acyl-sn-glycerol-3-phosphate acyltransferase converts LPA into phosphatidic acid (PA or 1,2-diacyl-sn-glycerol 3-phosphate) by esterifying an acyl-group to the sn-2 position of the glycerol backbone. PA is then transferred to the inner mitochondrial membrane to continue cardiolipin synthesis. Fourth, magnesium-dependent phosphatidate cytidylyltransferase catalyzes the conversion of PA into CDP-diacylglycerol. Fifth, CDP-diacylglycerol--glycerol-3-phosphate 3-phosphatidyltransferase synthesizes phosphatidylglycerophosphate (PGP). Sixth, phosphatidylglycerophosphatase and protein-tyrosine phosphatase dephosphorylates PGP to form phosphatidylglycerol (PG). Last, cardiolipin synthase catalyzes the synthesis of cardiolipin by transferring a phosphatidyl group from a second CDP-diacylglycerol to PG. It requires a divalent metal cation cofactor.

Steps
1. NADH + Dihydroxyacetone phosphate + Hydrogen Ion => NAD + Glycerol 3-phosphate; enzyme: Glycerol-3-phosphate dehydrogenase [NAD(+)], cytoplasmic (Gpdh)
2. Palmitoleyl-CoA + Glycerol 3-phosphate => Coenzyme A + LPA(16:1(9Z)/0:0); enzyme: BcDNA.GH07066 (mino)
3. LPA(16:1(9Z)/0:0) + Oleoyl-CoA => PA(16:1(9Z)/18:1(9Z)) + Coenzyme A; enzyme: 1-acyl-sn-glycerol-3-phosphate acyltransferase (Agpat1)
4. Transport: PA(16:1(9Z)/18:1(9Z)) [Mitochondrial Outer Membrane] => PA(16:1(9Z)/18:1(9Z)) [Mitochondrial Inner Membrane]
5. PA(16:1(9Z)/18:1(9Z)) + Cytidine triphosphate => Pyrophosphate + CDP-DG(16:1(9Z)/18:1(9Z)); enzyme: Phosphatidate cytidylyltransferase (CdsA-RA); EC 2.7.7.41
6. Glycerol 3-phosphate + CDP-DG(16:1(9Z)/18:1(9Z)) => Cytidine monophosphate + PGP(16:1(9Z)/18:1(9Z)); enzyme: CDP-diacylglycerol--glycerol-3-phosphate 3-phosphatidyltransferase (PL D); EC 2.7.8.5
7. Water + PGP(16:1(9Z)/18:1(9Z)) => PG(16:1(9Z)/18:1(9Z)) + Phosphate; enzyme: Phosphatidylglycerophosphatase and protein-tyrosine phosphatase 1 (PTPMT1)
8. CDP-DG(18:3(9Z,12Z,15Z)/22:1(13Z)) + PG(16:1(9Z)/18:1(9Z)) => Cytidine monophosphate + CL(16:1(9Z)/18:1(9Z)/18:3(9Z,12Z,15Z)/22:1(13Z)); enzyme: Probable cardiolipin synthase (CMP-forming) (CLS)

Linked pathways
Glycolysis via Dihydroxyacetone phosphate

Proteins
Phosphatidate cytidylyltransferase (CdsA-RA, B6IDT4); BcDNA.GH07066 (mino, Q9Y137); 1-acyl-sn-glycerol-3-phosphate acyltransferase (Agpat1, Q9VYJ4); Glycerol-3-phosphate dehydrogenase [NAD(+)], cytoplasmic (Gpdh, Q9VML0); CDP-diacylglycerol--glycerol-3-phosphate 3-phosphatidyltransferase (PL D, Q9VE36); Phosphatidylglycerophosphatase and protein-tyrosine phosphatase 1 (PTPMT1, Q9VCI6); Probable cardiolipin synthase (CMP-forming) (CLS, Q9VBN4)

Metabolites
CDP-DG(16:1(9Z)/18:1(9Z)); CDP-DG(18:3(9Z,12Z,15Z)/22:1(13Z)); CL(16:1(9Z)/18:1(9Z)/18:3(9Z,12Z,15Z)/22:1(13Z)); Coenzyme A; Cytidine monophosphate; Cytidine triphosphate; Dihydroxyacetone phosphate; Glycerol 3-phosphate; Hydrogen Ion; LPA(16:1(9Z)/0:0); NAD; NADH; Oleoyl-CoA; PA(16:1(9Z)/18:1(9Z)); PG(16:1(9Z)/18:1(9Z)); PGP(16:1(9Z)/18:1(9Z)); Palmitoleyl-CoA; Phosphate; Pyrophosphate; Water

References
PMID 21676256, PMID 22409430, PMID 21985965, PMID 10731132, PMID 12537568, PMID 12537572